Limosilactobacillus_ingluviei_MAG_02_testmultiplegenomes (TheMEMOLab/SalmonMicrobialGenomeAtlas_SMGA): Pyrimidine synthesis
Organism: Limosilactobacillus ingluviei
20 reactions and 10 genes.

1. Carbamoyl-Phosphate Synthase (Glutamine-Hydrolysing) (CBPS), EC 6.3.5.5
   2 ATP + L-glutamine + Water + Bicarbonate → 2 ADP + Carbamoyl phosphate + L-glutamate + 2 proton + hydrogenphosphate  (cytosol)
   Genes: (Limosilactobacillus_ingluviei_MAG_02__testmultiplegenomes.RAST.CDS.12 or Limosilactobacillus_ingluviei_MAG_02__testmultiplegenomes.RAST.CDS.521) and (Limosilactobacillus_ingluviei_MAG_02__testmultiplegenomes.RAST.CDS.522 or Limosilactobacillus_ingluviei_MAG_02__testmultiplegenomes.RAST.CDS.11)

2. CTP Synthase (Glutamine) (CTPS2), EC 6.3.4.2
   ATP + L-glutamine + Water + UTP → ADP + CTP + L-glutamate + 2 proton + hydrogenphosphate  (cytosol)
   Genes: Limosilactobacillus_ingluviei_MAG_02__testmultiplegenomes.RAST.CDS.718

3. dihydoorotic acid dehydrogenase NAD (DHORD6)
   (S)-dihydroorotate + Nicotinamide adenine dinucleotide ⇌ proton + Nicotinamide adenine dinucleotide - reduced + Orotate  (cytosol)
   Genes: Limosilactobacillus_ingluviei_MAG_02__testmultiplegenomes.RAST.CDS.317

4. Orotidine-5-phosphate pyrophosphate phosphoribosyltransferase (OROTPT)
   Orotate + 5-Phospho-alpha-D-ribose 1-diphosphate → Orotidine 5-phosphate + Diphosphate  (cytosol)
   Genes: Limosilactobacillus_ingluviei_MAG_02__testmultiplegenomes.RAST.CDS.375

5. Orotidine-5-Phosphate Decarboxylase (OMPDC), EC 4.1.1.23
   proton + Orotidine 5-phosphate → Carbon dioxide + UMP  (cytosol)
   Genes: Limosilactobacillus_ingluviei_MAG_02__testmultiplegenomes.RAST.CDS.374

6. Uridine Kinase (ATP:Uridine) (URIK1), EC 2.7.1.213, 2.7.1.48
   ATP + Uridine → ADP + proton + UMP  (cytosol)
   Genes: Limosilactobacillus_ingluviei_MAG_02__testmultiplegenomes.RAST.CDS.177

7. cytidine kinase (dCTP:Cytidine) (URIK10)
   Cytidine + dCTP → CMP + dCDP + proton  (cytosol)
   Genes: Limosilactobacillus_ingluviei_MAG_02__testmultiplegenomes.RAST.CDS.177

8. cytidine kinase (dUTP:Cytidine) (URIK11)
   Cytidine + dUTP → CMP + dUDP + proton  (cytosol)
   Genes: Limosilactobacillus_ingluviei_MAG_02__testmultiplegenomes.RAST.CDS.177

9. cytidine kinase (dATP:Cytidine) (URIK12)
   Cytidine + dATP → CMP + dADP + proton  (cytosol)
   Genes: Limosilactobacillus_ingluviei_MAG_02__testmultiplegenomes.RAST.CDS.177

10. cytidine kinase (dGTP:Cytidine) (URIK13)
   Cytidine + dGTP → CMP + dGDP + proton  (cytosol)
   Genes: Limosilactobacillus_ingluviei_MAG_02__testmultiplegenomes.RAST.CDS.177

11. cytidine kinase (dTTP:Cytidine) (URIK14)
   Cytidine + dTTP → CMP + dTDP + proton  (cytosol)
   Genes: Limosilactobacillus_ingluviei_MAG_02__testmultiplegenomes.RAST.CDS.177

12. uridine kinase (GTP:Uridine) (URIK2), EC 2.7.1.48
   GTP + Uridine → GDP + proton + UMP  (cytosol)
   Genes: Limosilactobacillus_ingluviei_MAG_02__testmultiplegenomes.RAST.CDS.177

13. uridine kinase (ITP:Uridine) (URIK3), EC 2.7.1.48
   ITP(3-) + Uridine → proton + IDP(3-) + UMP  (cytosol)
   Genes: Limosilactobacillus_ingluviei_MAG_02__testmultiplegenomes.RAST.CDS.177

14. uridine kinase (UTP:Uridine) (URIK4)
   Uridine + UTP → proton + UDP + UMP  (cytosol)
   Genes: Limosilactobacillus_ingluviei_MAG_02__testmultiplegenomes.RAST.CDS.177

15. uridine kinase (dCTP:Uridine) (URIK5)
   dCTP + Uridine → dCDP + proton + UMP  (cytosol)
   Genes: Limosilactobacillus_ingluviei_MAG_02__testmultiplegenomes.RAST.CDS.177

16. uridine kinase (dUTP:Uridine) (URIK6)
   dUTP + Uridine → dUDP + proton + UMP  (cytosol)
   Genes: Limosilactobacillus_ingluviei_MAG_02__testmultiplegenomes.RAST.CDS.177

17. uridine kinase (dATP:Uridine) (URIK7)
   dATP + Uridine → dADP + proton + UMP  (cytosol)
   Genes: Limosilactobacillus_ingluviei_MAG_02__testmultiplegenomes.RAST.CDS.177

18. uridine kinase (dGTP:Uridine) (URIK8)
   dGTP + Uridine → dGDP + proton + UMP  (cytosol)
   Genes: Limosilactobacillus_ingluviei_MAG_02__testmultiplegenomes.RAST.CDS.177

19. uridine kinase (dTTP:Uridine) (URIK9)
   dTTP + Uridine → dTDP + proton + UMP  (cytosol)
   Genes: Limosilactobacillus_ingluviei_MAG_02__testmultiplegenomes.RAST.CDS.177

20. yUMP synthetase (YUMPS)
   alpha-D-Ribose 5-phosphate + uracil ⇌ Water + Pseudouridine 5-phosphate  (cytosol)
   Genes: Limosilactobacillus_ingluviei_MAG_02__testmultiplegenomes.RAST.CDS.1085

Genes: Limosilactobacillus_ingluviei_MAG_02__testmultiplegenomes.RAST.CDS.12, Limosilactobacillus_ingluviei_MAG_02__testmultiplegenomes.RAST.CDS.521, Limosilactobacillus_ingluviei_MAG_02__testmultiplegenomes.RAST.CDS.522, Limosilactobacillus_ingluviei_MAG_02__testmultiplegenomes.RAST.CDS.11, Limosilactobacillus_ingluviei_MAG_02__testmultiplegenomes.RAST.CDS.718, Limosilactobacillus_ingluviei_MAG_02__testmultiplegenomes.RAST.CDS.317, Limosilactobacillus_ingluviei_MAG_02__testmultiplegenomes.RAST.CDS.374, Limosilactobacillus_ingluviei_MAG_02__testmultiplegenomes.RAST.CDS.375, Limosilactobacillus_ingluviei_MAG_02__testmultiplegenomes.RAST.CDS.177, Limosilactobacillus_ingluviei_MAG_02__testmultiplegenomes.RAST.CDS.1085